No description (dengxiao01/model_contorl): Tryptophan metabolism
Organism: Caenorhabditis elegans
6 reactions and 5 genes.
The model file names no subsystems; reactions are grouped by the subsystem or pathway that their identifiers have in BiGG, VMH, KEGG or MetaCyc, so a group may be only a fragment of its pathway.

- L-alanine + anthranilate + H(+) <=> L-kynurenine + H2O in the generic compartment 1. mnxr100946 (EC 3.7.1.3), encoded by flu-2;C15H9.7.
- H(+) + L-kynurenine + O2 + NADPH <=> NADP(+) + 3-hydroxy-L-kynurenine + H2O in the generic compartment 1. mnxr100947 (EC 1.14.13.9), encoded by kmo-1;R07B7.5.
- L-alanine + H(+) + 3-hydroxyanthranilate <=> 3-hydroxy-L-kynurenine + H2O in the generic compartment 1. mnxr100656 (EC 3.7.1.3), encoded by flu-2;C15H9.7.
- N-formyl-L-kynurenine <=> O2 + L-tryptophan in the generic compartment 1. mnxr146593 (EC 1.13.11.11, 1.13.11.52), encoded by tdo-2;C28H8.11.
- (2Z,4Z)-2-amino-3-carboxymuconate 6-semialdehyde <=> 3-hydroxyanthranilate + O2 in the generic compartment 1. mnxr151079 (EC 1.13.11.6), encoded by haao-1;K06A4.5.
- CO2 + serotonin <=> H(+) + 5-hydroxy-L-tryptophan in the generic compartment 1. mnxr151808 (EC 4.1.1.28), encoded by hdl-1;aad-1;ZK829.2.